469618.10 (emmamglass/PATHGENN): Lysine degradation
Organism: Fusobacterium varium ATCC 27725
6 reactions and 7 genes.
The model file names no subsystems; reactions are grouped by the subsystem or pathway that their identifiers have in BiGG, VMH, KEGG or MetaCyc, so a group may be only a fragment of its pathway.
Identifiers like fva:FV113G1_13750 are KEGG genes, often of other species, which seem to stand in for this genome's matching genes.

- L-3-Aminobutyryl-CoA → NH3 + Crotonyl-CoA in the cytosol. L-3-Aminobutyryl-CoA ammonia-lyase (EC 4.3.1.14), encoded by fva:FV113G1_13750.
- Butyryl-CoA + Acetoacetate ⇌ Butyrate + Acetoacetyl-CoA in the cytosol. Butanoyl-CoA:acetoacetate CoA-transferase (EC 2.8.3.9), encoded by fva:FV113G1_05330 or fva:FV113G1_05320.
- D-Lysine ⇌ 2,5-Diaminohexanoate in the cytosol. D-2,6-Diaminohexanoic acid 5,6-aminomutase (EC 5.4.3.4), encoded by fva:FV113G1_13820 or fva:FV113G1_13810.
- L-Lysine ⇌ L-beta-Lysine in the cytosol. L-Lysine 2,3-aminomutase (EC 5.4.3.2), encoded by fva:FV113G1_13780.
- L-beta-Lysine ⇌ (3S,5S)-3,5-Diaminocaproate in the cytosol. (3S)-3,6-Diaminohexanoate 5,6-aminomutase (EC 5.4.3.3), encoded by fva:FV113G1_13820 or fva:FV113G1_13810.
- (3S,5S)-3,5-Diaminocaproate + H2O + NAD ⇌ (S)-5-Amino-3-oxohexanoate + NADH + NH3 + H+ in the cytosol. L-erythro-3,5-diaminohexanoate:NAD+ oxidoreductase (deaminating) (EC 1.4.1.11), encoded by fva:FV113G1_13770.